Macromolecule biosynthesis in Staphylococcus aureus subsp. aureus Mu3
Subsystem of Staphylococcus_aureus_subsp._aureus_Mu3_SEED_model (yw595/SEED), a genome-scale metabolic model of Staphylococcus aureus subsp. aureus Mu3. It holds 3 reactions and 114 genes.

1. Protein biosynthesis
   -> Protein biosynthesis  (cytosol)
   Genes: (peg.1756 and peg.1757 and peg.1758 and peg.483 and peg.511 and peg.512 and peg.1041 and peg.1042 and peg.1546 and peg.1547 and peg.1953 and peg.1340 and peg.1550 and peg.914 and peg.1627 and peg.1152 and peg.1452 and peg.1596 and peg.475 and peg.1112 and peg.2492 and peg.2041 and peg.2043 and peg.2044 and peg.2045 and peg.1120 and peg.1031 and peg.9 and peg.1159 and peg.1429 and peg.340 and peg.342 and peg.1091 and peg.456 and peg.1503 and peg.1504 and peg.1492 and peg.504 and peg.505 and peg.506 and peg.1532 and peg.2035 and peg.2036 and peg.1169 and peg.1462 and peg.1586 and peg.14 and peg.1137 and peg.570 and peg.1134 and peg.494 and peg.496 and peg.1518 and peg.1520) or (peg.1756 and peg.1757 and peg.1758 and peg.483 and peg.511 and peg.512 and peg.1041 and peg.1042 and peg.1546 and peg.1547 and peg.1953 and peg.1340 and peg.1550 and peg.914 and peg.1627 and peg.1152 and peg.1452 and peg.1596 and peg.475 and peg.1112 and peg.2492 and peg.2041 and peg.2043 and peg.2044 and peg.2045 and peg.1120 and peg.1031 and peg.9 and peg.1159 and peg.2049 and peg.2050 and peg.2051 and peg.2052 and peg.2053 and peg.2054 and peg.2055 and peg.2056 and peg.2057 and peg.2058 and peg.2059 and peg.2060 and peg.2061 and peg.2062 and peg.2063 and peg.2064 and peg.2065 and peg.2066 and peg.2067 and peg.2068 and peg.2069 and peg.340 and peg.342 and peg.1091 and peg.456 and peg.1503 and peg.1504 and peg.1492 and peg.504 and peg.505 and peg.506 and peg.1532 and peg.2035 and peg.2036 and peg.1169 and peg.1462 and peg.1586 and peg.14 and peg.1137 and peg.570 and peg.1134 and peg.494 and peg.496 and peg.1518 and peg.1520)

2. DNA replication
   -> DNA replication  (cytosol)
   Genes: (peg.1160 and peg.1246 and peg.1247 and peg.1108 and peg.15 and peg.1463 and peg.1378 and peg.1379 and peg.1146 and peg.383 and peg.1357 and peg.1 and peg.2 and peg.450 and peg.444 and peg.1440 and peg.1551 and peg.1130 and peg.5 and peg.6 and peg.341) or (peg.1570 and peg.1246 and peg.1247 and peg.1108 and peg.15 and peg.1463 and peg.1378 and peg.1379 and peg.1146 and peg.383 and peg.1357 and peg.1 and peg.2 and peg.450 and peg.444 and peg.1440 and peg.1551 and peg.1130 and peg.5 and peg.6 and peg.341) or (peg.1160 and peg.1246 and peg.1247 and peg.1108 and peg.15 and peg.1463 and peg.1378 and peg.1379 and peg.1146 and peg.1761 and peg.1762 and peg.1357 and peg.1 and peg.2 and peg.450 and peg.444 and peg.1440 and peg.1551 and peg.1130 and peg.5 and peg.6 and peg.341) or (peg.1570 and peg.1246 and peg.1247 and peg.1108 and peg.15 and peg.1463 and peg.1378 and peg.1379 and peg.1146 and peg.1761 and peg.1762 and peg.1357 and peg.1 and peg.2 and peg.450 and peg.444 and peg.1440 and peg.1551 and peg.1130 and peg.5 and peg.6 and peg.341) or (peg.1160 and peg.1246 and peg.1247 and peg.1108 and peg.15 and peg.1463 and peg.1378 and peg.1379 and peg.1146 and peg.383 and peg.1357 and peg.1 and peg.2 and peg.450 and peg.444 and peg.1440 and peg.1551 and peg.1130 and peg.5 and peg.6 and peg.799) or (peg.1570 and peg.1246 and peg.1247 and peg.1108 and peg.15 and peg.1463 and peg.1378 and peg.1379 and peg.1146 and peg.383 and peg.1357 and peg.1 and peg.2 and peg.450 and peg.444 and peg.1440 and peg.1551 and peg.1130 and peg.5 and peg.6 and peg.799) or (peg.1160 and peg.1246 and peg.1247 and peg.1108 and peg.15 and peg.1463 and peg.1378 and peg.1379 and peg.1146 and peg.1761 and peg.1762 and peg.1357 and peg.1 and peg.2 and peg.450 and peg.444 and peg.1440 and peg.1551 and peg.1130 and peg.5 and peg.6 and peg.799) or (peg.1570 and peg.1246 and peg.1247 and peg.1108 and peg.15 and peg.1463 and peg.1378 and peg.1379 and peg.1146 and peg.1761 and peg.1762 and peg.1357 and peg.1 and peg.2 and peg.450 and peg.444 and peg.1440 and peg.1551 and peg.1130 and peg.5 and peg.6 and peg.799) or (peg.1160 and peg.1246 and peg.1247 and peg.1108 and peg.15 and peg.1463 and peg.1378 and peg.1379 and peg.1146 and peg.383 and peg.1357 and peg.1 and peg.2 and peg.450 and peg.444 and peg.1440 and peg.1551 and peg.1130 and peg.5 and peg.6 and peg.1932) or (peg.1570 and peg.1246 and peg.1247 and peg.1108 and peg.15 and peg.1463 and peg.1378 and peg.1379 and peg.1146 and peg.383 and peg.1357 and peg.1 and peg.2 and peg.450 and peg.444 and peg.1440 and peg.1551 and peg.1130 and peg.5 and peg.6 and peg.1932) or (peg.1160 and peg.1246 and peg.1247 and peg.1108 and peg.15 and peg.1463 and peg.1378 and peg.1379 and peg.1146 and peg.1761 and peg.1762 and peg.1357 and peg.1 and peg.2 and peg.450 and peg.444 and peg.1440 and peg.1551 and peg.1130 and peg.5 and peg.6 and peg.1932) or (peg.1570 and peg.1246 and peg.1247 and peg.1108 and peg.15 and peg.1463 and peg.1378 and peg.1379 and peg.1146 and peg.1761 and peg.1762 and peg.1357 and peg.1 and peg.2 and peg.450 and peg.444 and peg.1440 and peg.1551 and peg.1130 and peg.5 and peg.6 and peg.1932)

3. RNA transcription
   -> RNA transcription  (cytosol)
   Genes: peg.1439 and peg.508 and peg.509 and peg.1495 and peg.1136 and peg.17 and peg.18 and peg.1129 and peg.1162 and peg.1343 and peg.2502 and peg.2042 and peg.1710

Genes: peg.1756, peg.1757, peg.1758, peg.483, peg.511, peg.512, peg.1041, peg.1042, peg.1546, peg.1547, peg.1953, peg.1340, peg.1550, peg.914, peg.1627, peg.1152, peg.1452, peg.1596, peg.475, peg.1112, peg.2492, peg.2041, peg.2043, peg.2044, peg.2045, peg.1120, peg.1031, peg.9, peg.1159, peg.1429, peg.340, peg.342, peg.1091, peg.456, peg.1503, peg.1504, peg.1492, peg.504, peg.505, peg.506, peg.1532, peg.2035, peg.2036, peg.1169, peg.1462, peg.1586, peg.14, peg.1137, peg.570, peg.1134, peg.494, peg.496, peg.1518, peg.1520, peg.2049, peg.2050, peg.2051, peg.2052, peg.2053, peg.2054, peg.2055, peg.2056, peg.2057, peg.2058, peg.2059, peg.2060, peg.2061, peg.2062, peg.2063, peg.2064, peg.2065, peg.2066, peg.2067, peg.2068, peg.2069, peg.1160, peg.1246, peg.1247, peg.1108, peg.15, peg.1463, peg.1378, peg.1379, peg.1146, peg.383, peg.1357, peg.1, peg.2, peg.450, peg.444, peg.1440, peg.1551, peg.1130, peg.5, peg.6, peg.341, peg.1570, peg.1761, peg.1762, peg.799, peg.1932, peg.1439, peg.508, peg.509, peg.1495, peg.1136, peg.17, peg.18, peg.1129, peg.1162, peg.1343, peg.2502, peg.2042, peg.1710